One subsystem of AGORA2 Escherichia coli DEC11E, a genome-scale metabolic model of Escherichia coli DEC11E, version 2.01: 23 reactions and 21 genes.

1. Carbamoyl-Phosphate Synthase (Glutamine-Hydrolysing), EC 6.3.5.5
   2 ATP + L-glutamine + H2O + Bicarbonate => 2 ADP + Carbamoyl phosphate + L-glutamate + 2 H+ + phosphate  (cytosol)
   Genes: 868190.3.72_4.peg or 868190.3.73_1.peg

2. aspartate carbamoyltransferase, EC 2.1.3.2
   L-aspartate + Carbamoyl phosphate => N-Carbamoyl-L-aspartate + H+ + phosphate  (cytosol)
   Genes: 868190.3.4776_5.peg

3. Dihydroorotase, EC 3.5.2.3
   (S)-dihydroorotate + H2O <=> N-Carbamoyl-L-aspartate + H+  (cytosol)
   Genes: 868190.3.1186_6.peg

4. CTP Synthase (Glutamine), EC 6.3.4.2
   ATP + L-glutamine + H2O + UTP => ADP + CTP + L-glutamate + 2 H+ + phosphate  (cytosol)
   Genes: 868190.3.3141_19.peg

5. dihydoorotic acid dehydrogenase (quinone8), EC 1.3.5.2
   (S)-dihydroorotate + Ubiquinone-8 => Orotate + Ubiquinol-8  (cytosol)
   Genes: 868190.3.1065_12.peg

6. Orotidine-5-phosphate pyrophosphate phosphoribosyltransferase, EC 2.4.2.10
   Orotate + 5-Phospho-alpha-D-ribose 1-diphosphate => Orotidine 5-phosphate + Diphosphate  (cytosol)
   Genes: 868190.3.4154_13.peg

7. Orotidine-5-Phosphate Decarboxylase, EC 4.1.1.23
   H+ + Orotidine 5-phosphate => CO2 + UMP  (cytosol)
   Genes: 868190.3.1493_14.peg

8. dihydroorotic acid (menaquinone-8), EC 1.3.5.2
   (S)-dihydroorotate + Menaquinone 8 => Menaquinol 8 + Orotate  (cytosol)
   Genes: 868190.3.1065_12.peg

9. Uridine Kinase (ATP:Uridine), EC 2.7.1.213, 2.7.1.48
   ATP + Uridine => ADP + H+ + UMP  (cytosol)
   Genes: BD12_RS12615 or WP_001295424.1 or (WP_000808376.1 or BD12_RS08975)

10. cytidine kinase (dCTP:Cytidine), EC 2.7.1.48
   Cytidine + dCTP => CMP + dCDP + H+  (cytosol)
   Genes: BD12_RS12615 or (BD12_RS08975 or WP_000808376.1)

11. cytidine kinase (dUTP:Cytidine), EC 2.7.1.48
   Cytidine + dUTP => CMP + dUDP + H+  (cytosol)
   Genes: BD12_RS12615 or (WP_000808376.1 or BD12_RS08975)

12. cytidine kinase (dATP:Cytidine), EC 2.7.1.48
   Cytidine + dATP => CMP + dADP + H+  (cytosol)
   Genes: BD12_RS12615 or (BD12_RS08975 or WP_000808376.1)

13. cytidine kinase (dGTP:Cytidine), EC 2.7.1.48
   Cytidine + dGTP => CMP + dGDP + H+  (cytosol)
   Genes: BD12_RS12615 or (WP_000808376.1 or BD12_RS08975)

14. cytidine kinase (dTTP:Cytidine), EC 2.7.1.48
   Cytidine + dTTP => CMP + dTDP + H+  (cytosol)
   Genes: BD12_RS12615 or (BD12_RS08975 or WP_000808376.1)

15. uridine kinase (GTP:Uridine), EC 2.7.1.48
   GTP + Uridine => GDP + H+ + UMP  (cytosol)
   Genes: BD12_RS12615 or WP_001295424.1 or (BD12_RS08975 or WP_000808376.1)

16. uridine kinase (ITP:Uridine), EC 2.7.1.48
   ITP(3-) + Uridine => H+ + IDP(3-) + UMP  (cytosol)
   Genes: BD12_RS12615 or WP_001295424.1 or (BD12_RS08975 or WP_000808376.1)

17. uridine kinase (UTP:Uridine), EC 2.7.1.48
   Uridine + UTP => H+ + UDP + UMP  (cytosol)
   Genes: BD12_RS12615 or (WP_000808376.1 or BD12_RS08975)

18. uridine kinase (dCTP:Uridine), EC 2.7.1.48
   dCTP + Uridine => dCDP + H+ + UMP  (cytosol)
   Genes: BD12_RS12615 or (WP_000808376.1 or BD12_RS08975)

19. uridine kinase (dUTP:Uridine), EC 2.7.1.48
   dUTP + Uridine => dUDP + H+ + UMP  (cytosol)
   Genes: BD12_RS12615 or (BD12_RS08975 or WP_000808376.1)

20. uridine kinase (dATP:Uridine), EC 2.7.1.48
   dATP + Uridine => dADP + H+ + UMP  (cytosol)
   Genes: BD12_RS12615 or (BD12_RS08975 or WP_000808376.1)

21. uridine kinase (dGTP:Uridine), EC 2.7.1.48
   dGTP + Uridine => dGDP + H+ + UMP  (cytosol)
   Genes: BD12_RS12615 or (BD12_RS08975 or WP_000808376.1)

22. uridine kinase (dTTP:Uridine), EC 2.7.1.48
   dTTP + Uridine => dTDP + H+ + UMP  (cytosol)
   Genes: BD12_RS12615 or (BD12_RS08975 or WP_000808376.1)

23. yUMP synthetase, EC 4.2.1.70
   alpha-D-Ribose 5-phosphate + uracil <=> H2O + Pseudouridine 5-phosphate  (cytosol)
   Genes: (BD12_RS11310 and BD12_RS06855) or (BD12_RS16670 and BD12_RS17455 and (BD12_RS17855 or WP_000846343.1) and BD12_RS09870 and BD12_RS11915 and BD12_RS23030)

Subsystem: Pyrimidine synthesis